Biosynthesis of amino acids - Actinomyces sp. HMT 175
KEGG pathway achn01230
Organism: Actinomyces sp. HMT 175 (Prokaryotes > Bacteria > Actinomycetota > Actinomyces)
Genes are placed on KEGG's reference pathway by orthology. The organism may not use every step.
Only part of this genome's gene assignments is listed here.
Class: Pathway map

Valine/isoleucine biosynthesis, pyruvate => valine / 2-oxobutanoate => isoleucine (module M00019, complete in this genome)
1) Pyruvate => (S)-2-Acetolactate. (S)-2-Acetolactate + CO2 <=> 2 Pyruvate (R00226, EC 2.2.1.6). Catalysed by acetolactate synthase I/III small subunit: ilvN (JJJ14_04080).
2) (S)-2-Acetolactate <=> 3-Hydroxy-3-methyl-2-oxobutanoic acid (R05071, EC 1.1.1.86). Catalysed by ketol-acid reductoisomerase: ilvC (JJJ14_04085).
3) 3-Hydroxy-3-methyl-2-oxobutanoic acid => (R)-2,3-Dihydroxy-3-methylbutanoate. (R)-2,3-Dihydroxy-3-methylbutanoate + NADP+ <=> 3-Hydroxy-3-methyl-2-oxobutanoic acid + NADPH + H+ (R04440, EC 1.1.1.86). Catalysed by ketol-acid reductoisomerase: ilvC.
- Alternative to steps 2-3: (S)-2-Acetolactate => (R)-2,3-Dihydroxy-3-methylbutanoate. (R)-2,3-Dihydroxy-3-methylbutanoate + NADP+ <=> (S)-2-Acetolactate + NADPH + H+ (R04439, EC 1.1.1.86). Catalysed by ketol-acid reductoisomerase: ilvC.
4) (R)-2,3-Dihydroxy-3-methylbutanoate => 3-Methyl-2-oxobutanoic acid. (R)-2,3-Dihydroxy-3-methylbutanoate <=> 3-Methyl-2-oxobutanoic acid + H2O (R04441, EC 4.2.1.9). Catalysed by dihydroxy-acid dehydratase: ilvD (JJJ14_10845).
5) 3-Methyl-2-oxobutanoic acid <=> L-Valine. L-Valine + 2-Oxoglutarate <=> 3-Methyl-2-oxobutanoic acid + L-Glutamate (R01214, EC 2.6.1.42). Catalysed by branched-chain amino acid aminotransferase: JJJ14_04115.
6) New starting compound: 2-Oxobutanoate => (S)-2-Aceto-2-hydroxybutanoate. Pyruvate + 2-Oxobutanoate <=> (S)-2-Aceto-2-hydroxybutanoate + CO2 (R08648, EC 2.2.1.6). Catalysed by acetolactate synthase I/III small subunit: ilvN.
7) (S)-2-Aceto-2-hydroxybutanoate <=> (R)-3-Hydroxy-3-methyl-2-oxopentanoate (R05069, EC 1.1.1.86). Catalysed by ketol-acid reductoisomerase: ilvC.
8) (R)-3-Hydroxy-3-methyl-2-oxopentanoate => (R)-2,3-Dihydroxy-3-methylpentanoate. (R)-2,3-Dihydroxy-3-methylpentanoate + NADP+ <=> (R)-3-Hydroxy-3-methyl-2-oxopentanoate + NADPH + H+ (R05068, EC 1.1.1.86). Catalysed by ketol-acid reductoisomerase: ilvC.
9) (R)-2,3-Dihydroxy-3-methylpentanoate => (S)-3-Methyl-2-oxopentanoic acid. (R)-2,3-Dihydroxy-3-methylpentanoate <=> (S)-3-Methyl-2-oxopentanoic acid + H2O (R05070, EC 4.2.1.9). Catalysed by dihydroxy-acid dehydratase: ilvD.
10) (S)-3-Methyl-2-oxopentanoic acid <=> L-Isoleucine. L-Isoleucine + 2-Oxoglutarate <=> (S)-3-Methyl-2-oxopentanoic acid + L-Glutamate (R02199, EC 2.6.1.42). Catalysed by branched-chain amino acid aminotransferase: JJJ14_04115.

Histidine biosynthesis, PRPP => histidine (module M00026, complete in this genome)
1) 5-Phospho-alpha-D-ribose 1-diphosphate => 1-(5-Phospho-D-ribosyl)-ATP. Reaction R01071.
2) 1-(5-Phospho-D-ribosyl)-ATP => Phosphoribosyl-AMP. 1-(5-Phospho-D-ribosyl)-ATP + H2O <=> Phosphoribosyl-AMP + Diphosphate (R04035, EC 3.6.1.31). Catalysed by phosphoribosyl-ATP pyrophosphohydrolase: JJJ14_06460.
3) Phosphoribosyl-AMP => 5-(5-Phospho-D-ribosylaminoformimino)-1-(5-phosphoribosyl)-imidazole-4-carboxamide. Phosphoribosyl-AMP + H2O <=> 5-(5-Phospho-D-ribosylaminoformimino)-1-(5-phosphoribosyl)-imidazole-4-carboxamide (R04037, EC 3.5.4.19). Catalysed by phosphoribosyl-AMP cyclohydrolase: hisI (JJJ14_06000).
4) 5-(5-Phospho-D-ribosylaminoformimino)-1-(5-phosphoribosyl)-imidazole-4-carboxamide => N-(5'-Phospho-D-1'-ribulosylformimino)-5-amino-1-(5''-phospho-D-ribosyl)-4-imidazolecarboxamide. Reaction R04640.
5) N-(5'-Phospho-D-1'-ribulosylformimino)-5-amino-1-(5''-phospho-D-ribosyl)-4-imidazolecarboxamide => D-erythro-1-(Imidazol-4-yl)glycerol 3-phosphate. N-(5'-Phospho-D-1'-ribulosylformimino)-5-amino-1-(5''-phospho-D-ribosyl)-4-imidazolecarboxamide + L-Glutamine <=> D-erythro-1-(Imidazol-4-yl)glycerol 3-phosphate + 1-(5'-Phosphoribosyl)-5-amino-4-imidazolecarboxamide + L-Glutamate (R04558, EC 4.3.2.10). Catalysed by imidazole glycerol-phosphate synthase subunit HisF: hisF (JJJ14_05985); imidazole glycerol-phosphate synthase subunit HisH: hisH (JJJ14_07645).
6) D-erythro-1-(Imidazol-4-yl)glycerol 3-phosphate => 3-(Imidazol-4-yl)-2-oxopropyl phosphate. D-erythro-1-(Imidazol-4-yl)glycerol 3-phosphate <=> 3-(Imidazol-4-yl)-2-oxopropyl phosphate + H2O (R03457, EC 4.2.1.19). Catalysed by imidazoleglycerol-phosphate dehydratase: hisB (JJJ14_07660).
7) 3-(Imidazol-4-yl)-2-oxopropyl phosphate => L-Histidinol phosphate. Reaction R03243.
8) L-Histidinol phosphate => L-Histidinol. L-Histidinol phosphate + H2O <=> L-Histidinol + Orthophosphate (R03013, EC 3.1.3.15). Catalysed by histidinol-phosphatase: hisN (JJJ14_09395).
9) L-Histidinol => L-Histidinal. L-Histidinol + NAD+ <=> L-Histidinal + NADH + H+ (R03012, EC 1.1.1.23). Catalysed by histidinol dehydrogenase: hisD (JJJ14_07710).
10) L-Histidinal => L-Histidine. L-Histidinal + H2O + NAD+ <=> L-Histidine + NADH + H+ (R01163, EC 1.1.1.23). Catalysed by histidinol dehydrogenase: hisD.

Glycolysis, core module involving three-carbon compounds (module M00002, complete in this genome)
1) Glycerone phosphate <=> D-Glyceraldehyde 3-phosphate. D-Glyceraldehyde 3-phosphate <=> Glycerone phosphate (R01015, EC 5.3.1.1). Catalysed by triosephosphate isomerase (TIM): JJJ14_06170.
2) D-Glyceraldehyde 3-phosphate <=> 3-Phospho-D-glyceroyl phosphate. D-Glyceraldehyde 3-phosphate + Orthophosphate + NAD+ <=> 3-Phospho-D-glyceroyl phosphate + NADH + H+ (R01061, EC 1.2.1.12). Catalysed by glyceraldehyde 3-phosphate dehydrogenase (phosphorylating): gap (JJJ14_06160).
3) 3-Phospho-D-glyceroyl phosphate <=> 3-Phospho-D-glycerate. Reaction R01512.
4) 3-Phospho-D-glycerate <=> 2-Phospho-D-glycerate. Reaction R01518.
5) 2-Phospho-D-glycerate <=> Phosphoenolpyruvate. 2-Phospho-D-glycerate <=> Phosphoenolpyruvate + H2O (R00658, EC 4.2.1.11). Catalysed by enolase 1/2/3: eno (JJJ14_10925).
6) Phosphoenolpyruvate => Pyruvate. ATP + Pyruvate <=> ADP + Phosphoenolpyruvate (R00200, EC 2.7.1.40). Catalysed by pyruvate kinase: pyk (JJJ14_06015).

Pentose phosphate pathway, non-oxidative phase, fructose-6P => ribose-5P (module M00007, complete in this genome)
1) D-Fructose 6-phosphate + D-Glyceraldehyde 3-phosphate <=> D-Erythrose 4-phosphate + D-Xylulose 5-phosphate (R01067, EC 2.2.1.1). Catalysed by transketolase: JJJ14_02575.
2) D-Erythrose 4-phosphate + D-Fructose 6-phosphate <=> Sedoheptulose 7-phosphate + D-Glyceraldehyde 3-phosphate. Reaction R08575.
3) Sedoheptulose 7-phosphate + D-Glyceraldehyde 3-phosphate <=> D-Ribose 5-phosphate + D-Xylulose 5-phosphate (R01641, EC 2.2.1.1). Catalysed by transketolase: JJJ14_02575.
4) D-Xylulose 5-phosphate <=> D-Ribulose 5-phosphate. D-Ribulose 5-phosphate <=> D-Xylulose 5-phosphate (R01529, EC 5.1.3.1). Catalysed by ribulose-phosphate 3-epimerase: rpe (JJJ14_06515).
5) D-Ribulose 5-phosphate <=> D-Ribose 5-phosphate. D-Ribose 5-phosphate <=> D-Ribulose 5-phosphate (R01056, EC 5.3.1.6). Catalysed by ribose 5-phosphate isomerase B: JJJ14_10555.

Cysteine biosynthesis, serine => cysteine (module M00021, complete in this genome)
1) L-Serine => O-Acetyl-L-serine. L-Serine + Acetyl-CoA <=> O-Acetyl-L-serine + CoA (R00586, EC 2.3.1.30). Catalysed by serine O-acetyltransferase: cysE (JJJ14_08585).
2) O-Acetyl-L-serine + Hydrogen sulfide => L-Cysteine. O-Acetyl-L-serine + Hydrogen sulfide <=> L-Cysteine + Acetate (R00897, EC 2.5.1.47). Catalysed by cysteine synthase: cysK (JJJ14_08580).

Proline biosynthesis, glutamate => proline (module M00015, complete in this genome)
1) L-Glutamate => L-Glutamyl 5-phosphate. ATP + L-Glutamate <=> ADP + L-Glutamyl 5-phosphate (R00239, EC 2.7.2.11). Catalysed by glutamate 5-kinase: proB (JJJ14_04945).
2) L-Glutamyl 5-phosphate => L-Glutamate 5-semialdehyde. Reaction R03313.
3) L-Glutamate 5-semialdehyde => (S)-1-Pyrroline-5-carboxylate. L-Glutamate 5-semialdehyde <=> (S)-1-Pyrroline-5-carboxylate + H2O (R03314). Non-enzymatic.
4) (S)-1-Pyrroline-5-carboxylate => L-Proline. L-Proline + NADP+ <=> (S)-1-Pyrroline-5-carboxylate + NADPH + H+ (R01251, EC 1.5.1.2). Catalysed by pyrroline-5-carboxylate reductase: proC (JJJ14_08385).

Serine biosynthesis, glycerate-3P => serine (module M00020, partly present)
1) 3-Phospho-D-glycerate <=> 3-Phosphonooxypyruvate. Reaction R01513.
2) 3-Phosphonooxypyruvate <=> O-Phospho-L-serine. O-Phospho-L-serine + 2-Oxoglutarate <=> 3-Phosphonooxypyruvate + L-Glutamate (R04173, EC 2.6.1.52). Catalysed by phosphoserine aminotransferase: serC (JJJ14_12400).
3) O-Phospho-L-serine => L-Serine. O-Phospho-L-serine + H2O <=> L-Serine + Orthophosphate (R00582, EC 3.1.3.3). Catalysed by phosphoserine phosphatase: serB (JJJ14_05515).

Arginine biosynthesis, ornithine => arginine (module M00844, partly present)
1) Carbamoyl phosphate + L-Ornithine => L-Citrulline. Carbamoyl phosphate + L-Ornithine <=> Orthophosphate + L-Citrulline (R01398, EC 2.1.3.3). Catalysed by ornithine carbamoyltransferase: argF (JJJ14_06540).
2) L-Citrulline + L-Aspartate => N-(L-Arginino)succinate. Reaction R01954.
3) N-(L-Arginino)succinate => L-Arginine + Fumarate. N-(L-Arginino)succinate <=> Fumarate + L-Arginine (R01086, EC 4.3.2.1). Catalysed by argininosuccinate lyase: argH (JJJ14_07490).

Further reactions
- meso-2,6-Diaminoheptanedioate => L-Lysine. meso-2,6-Diaminoheptanedioate <=> L-Lysine + CO2 (R00451, EC 4.1.1.20). Catalysed by diaminopimelate decarboxylase: lysA (JJJ14_09165).
- 2,3,4,5-Tetrahydrodipicolinate => N-Succinyl-2-L-amino-6-oxoheptanedioate. Succinyl-CoA + 2,3,4,5-Tetrahydrodipicolinate + H2O <=> CoA + N-Succinyl-2-L-amino-6-oxoheptanedioate (R04365, EC 2.3.1.117). Catalysed by 2,3,4,5-tetrahydropyridine-2,6-dicarboxylate N-succinyltransferase: dapD (JJJ14_10280).
- L-Cystathionine => L-Homocysteine. L-Cystathionine + H2O <=> L-Homocysteine + Ammonia + Pyruvate (R01286, EC 4.4.1.13). Catalysed by cysteine-S-conjugate beta-lyase: JJJ14_00460.
- L-Homocysteine => L-Methionine. 5-Methyltetrahydropteroyltri-L-glutamate + L-Homocysteine <=> Tetrahydropteroyltri-L-glutamate + L-Methionine (R04405, EC 2.1.1.14). Catalysed by 5-methyltetrahydropteroyltriglutamate--homocysteine methyltransferase: metE (JJJ14_07715).
- N-Acetyl-L-glutamate => N-Acetyl-L-glutamate 5-phosphate. ATP + N-Acetyl-L-glutamate <=> ADP + N-Acetyl-L-glutamate 5-phosphate (R02649, EC 2.7.2.8). Catalysed by acetylglutamate kinase: argB (JJJ14_07515).
- Shikimate 3-phosphate => 5-O-(1-Carboxyvinyl)-3-phosphoshikimate. Phosphoenolpyruvate + Shikimate 3-phosphate <=> Orthophosphate + 5-O-(1-Carboxyvinyl)-3-phosphoshikimate (R03460, EC 2.5.1.19). Catalysed by 3-phosphoshikimate 1-carboxyvinyltransferase: aroA (JJJ14_09245).
- 5-O-(1-Carboxyvinyl)-3-phosphoshikimate => Chorismate. 5-O-(1-Carboxyvinyl)-3-phosphoshikimate <=> Chorismate + Orthophosphate (R01714, EC 4.2.3.5). Catalysed by chorismate synthase: aroC (JJJ14_06665).
- L-Threonine => 2-Oxobutanoate. L-Threonine <=> 2-Oxobutanoate + Ammonia (R00996, EC 4.3.1.19). Catalysed by threonine dehydratase: JJJ14_10660.
- S-Adenosyl-L-homocysteine => S-Ribosyl-L-homocysteine. S-Adenosyl-L-homocysteine + H2O <=> S-Ribosyl-L-homocysteine + Adenine (R00194, EC 3.2.2.9). Catalysed by adenosylhomocysteine nucleosidase: mtnN (JJJ14_12290).
- Indoleglycerol phosphate => L-Tryptophan. L-Serine + Indoleglycerol phosphate <=> L-Tryptophan + D-Glyceraldehyde 3-phosphate + H2O (R02722, EC 4.2.1.20). Catalysed by tryptophan synthase alpha chain: trpA (JJJ14_05270); tryptophan synthase beta chain: trpB (JJJ14_05275).
- D-Fructose 1,6-bisphosphate <=> D-Glyceraldehyde 3-phosphate. D-Fructose 1,6-bisphosphate <=> Glycerone phosphate + D-Glyceraldehyde 3-phosphate (R01068, EC 4.1.2.13). Catalysed by fructose-bisphosphate aldolase, class II: fbaA (JJJ14_01695).
- (R)-2-Methylmalate => 2-Methylmaleate. (R)-2-Methylmalate <=> 2-Methylmaleate + H2O (R03896, EC 4.2.1.35). Catalysed by 3-isopropylmalate/(R)-2-methylmalate dehydratase large subunit: leuC (JJJ14_04785); 3-isopropylmalate/(R)-2-methylmalate dehydratase small subunit: leuD (JJJ14_04790).
- 2-Methylmaleate => D-erythro-3-Methylmalate. 2-Methylmaleate + H2O <=> D-erythro-3-Methylmalate (R03898, EC 4.2.1.35). Catalysed by 3-isopropylmalate/(R)-2-methylmalate dehydratase large subunit: leuC; 3-isopropylmalate/(R)-2-methylmalate dehydratase small subunit: leuD.
- Prephenate => Phenylpyruvate. Prephenate <=> Phenylpyruvate + H2O + CO2 (R01373, EC 4.2.1.51). Catalysed by prephenate dehydratase: pheA (JJJ14_00695).
- Phenylpyruvate => L-Phenylalanine. L-Phenylalanine + 2-Oxoglutarate <=> Phenylpyruvate + L-Glutamate (R00694, EC 2.6.1.1). Catalysed by aspartate aminotransferase: JJJ14_02675.
- 3-(4-Hydroxyphenyl)pyruvate => L-Tyrosine. L-Tyrosine + 2-Oxoglutarate <=> 3-(4-Hydroxyphenyl)pyruvate + L-Glutamate (R00734, EC 2.6.1.1). Catalysed by aspartate aminotransferase: JJJ14_02675.
- Citrate <=> Isocitrate (R01324, EC 4.2.1.3). Catalysed by aconitate hydratase A / 2-methylisocitrate dehydratase: acnA (JJJ14_05735).
- L-Arogenate => L-Phenylalanine. L-Arogenate <=> L-Phenylalanine + H2O + CO2 (R00691, EC 4.2.1.51). Catalysed by prephenate dehydratase: pheA.
- 3-Methyl-2-oxobutanoic acid => alpha-Isopropylmalate. alpha-Isopropylmalate + CoA <=> Acetyl-CoA + 3-Methyl-2-oxobutanoic acid + H2O (R01213, EC 2.3.3.13). Catalysed by 2-isopropylmalate synthase: leuA (JJJ14_05455).
- alpha-Isopropylmalate => (2R,3S)-3-Isopropylmalate. (2R,3S)-3-Isopropylmalate <=> alpha-Isopropylmalate (R10170, EC 4.2.1.33). Catalysed by 3-isopropylmalate/(R)-2-methylmalate dehydratase large subunit: leuC; 3-isopropylmalate/(R)-2-methylmalate dehydratase small subunit: leuD.
- L-Aspartate <=> Oxaloacetate. L-Aspartate + 2-Oxoglutarate <=> Oxaloacetate + L-Glutamate (R00355, EC 2.6.1.1). Catalysed by aspartate aminotransferase: JJJ14_02675.
- Glycine <=> L-Serine. 5,10-Methylenetetrahydrofolate + Glycine + H2O <=> Tetrahydrofolate + L-Serine (R00945, EC 2.1.2.1). Catalysed by glycine hydroxymethyltransferase: JJJ14_03655.
- L-Serine => Pyruvate. L-Serine <=> Pyruvate + Ammonia (R00220, EC 4.3.1.19). Catalysed by threonine dehydratase: JJJ14_10660.
- (S)-1-Pyrroline-5-carboxylate => L-Proline. L-Proline + NAD+ <=> (S)-1-Pyrroline-5-carboxylate + NADH + H+ (R01248, EC 1.5.1.2). Catalysed by pyrroline-5-carboxylate reductase: proC.
- O-Phospho-L-serine => L-Cysteine. O-Phospho-L-serine + Hydrogen sulfide <=> L-Cysteine + Orthophosphate (R07274, EC 2.5.1.47). Catalysed by cysteine synthase: cysK.
- L-Histidinol => L-Histidine. L-Histidinol + 2 NAD+ + H2O <=> L-Histidine + 2 NADH + 2 H+ (R01158, EC 1.1.1.23). Catalysed by histidinol dehydrogenase: hisD.
- L-Leucine <=> 4-Methyl-2-oxopentanoate. L-Leucine + 2-Oxoglutarate <=> 4-Methyl-2-oxopentanoate + L-Glutamate (R01090, EC 2.6.1.42). Catalysed by branched-chain amino acid aminotransferase: JJJ14_04115.

Modules complete in this genome
- Lysine biosynthesis, DAP dehydrogenase pathway, aspartate => lysine (M00526)
- Valine/isoleucine biosynthesis, pyruvate => valine / 2-oxobutanoate => isoleucine (M00019)
- Cysteine biosynthesis, serine => cysteine (M00021)
- Tryptophan biosynthesis, chorismate => tryptophan (M00023)
- Histidine biosynthesis, PRPP => histidine (M00026)
- Ornithine biosynthesis, glutamate => ornithine (M00028)
- Citrate cycle, first carbon oxidation, oxaloacetate => 2-oxoglutarate (M00010)
- Glycolysis, core module involving three-carbon compounds (M00002)
- Pentose phosphate pathway, non-oxidative phase, fructose-6P => ribose-5P (M00007)
- Proline biosynthesis, glutamate => proline (M00015)
- Isoleucine biosynthesis, threonine => 2-oxobutanoate => isoleucine (M00570)
- Leucine biosynthesis, 2-oxoisovalerate => 2-oxoisocaproate (M00432)
